One subsystem of Youngiibacter_fragilis_232_101_SEED_model (sandialabs/RetSynth), a genome-scale metabolic model of Youngiibacter fragilis: 18 reactions and 20 genes.
The model file names no subsystems; reactions are grouped by the subsystem or pathway that their identifiers have in BiGG, VMH, KEGG or MetaCyc, so a group may be only a fragment of its pathway.

- D-Erythrose4-phosphate + H2O + Phosphoenolpyruvate => DAHP + H+ + Phosphate in the cytosol_0. Phosphoenolpyruvate:D-erythrose-4-phosphate (EC 2.5.1.54), encoded by kb|g.216537.CDS.91 and kb|g.216537.CDS.1944 and unknown gene.
- DAHP => H+ + 5-Dehydroquinate + Phosphate in the cytosol_0. 2-Dehydro-3-deoxy-D-arabino-heptonate 7-phosphate phosphate-lyase (EC 4.6.1.3), encoded by kb|g.216537.CDS.543.
- 5-Dehydroquinate => H2O + 3-Dehydroshikimate in the cytosol_0. 3-Dehydroquinate hydro-lyase (EC 4.2.1.10), encoded by kb|g.216537.CDS.3652.
- NADP + Shikimate <=> H+ + 3-Dehydroshikimate + NADPH in the cytosol_0. Shikimate:NADP+ 5-oxidoreductase (EC 1.1.1.25), encoded by kb|g.216537.CDS.3345.
- Pretyrosine + Oxaloacetate <=> Prephenate + L-Aspartate in the cytosol_0. L-Aspartate:2-oxoglutarate aminotransferase (EC 2.6.1.78), encoded by kb|g.216537.CDS.3423.
- Prephenate + H+ => H2O + CO2 + Phenylpyruvate in the cytosol_0. Prephenate hydro-lyase (decarboxylating) (EC 4.2.1.91), encoded by kb|g.216537.CDS.226.
- Prephenate + NADP => p-hydroxyphenylpyruvate + CO2 + NADPH in the cytosol_0. Prephenate:NADP+ oxidoreductase(decarboxylating) (EC 1.3.1.43), encoded by kb|g.216537.CDS.2480.
- Prephenate + NAD => p-hydroxyphenylpyruvate + CO2 + NADH in the cytosol_0. Prephenate:NAD+ oxidoreductase(decarboxylating) (EC 1.3.1.52), encoded by kb|g.216537.CDS.2480.
- ATP + Shikimate <=> 3-phosphoshikimate + ADP in the cytosol_0. ATP:shikimate 3-phosphotransferase (EC 2.7.1.71), encoded by kb|g.216537.CDS.900 or kb|g.216537.CDS.235.
- 3-phosphoshikimate + Phosphoenolpyruvate <=> 5-O--1-Carboxyvinyl-3-phosphoshikimate + H+ + Phosphate in the cytosol_0. Phosphoenolpyruvate:3-phosphoshikimate (EC 2.5.1.19), encoded by kb|g.216537.CDS.1800.
- 5-O--1-Carboxyvinyl-3-phosphoshikimate => H+ + Phosphate + Chorismate in the cytosol_0. 5-O-(1-Carboxyvinyl)-3-phosphoshikimate phosphate-lyase (EC 4.2.3.5), encoded by kb|g.216537.CDS.375.
- NH3 + Chorismate => H+ + Pyruvate + H2O + Anthranilate in the cytosol_0. Chorismate pyruvate-lyase (amino-accepting) (EC 4.1.3.27), encoded by kb|g.216537.CDS.3080 and kb|g.216537.CDS.3502.
- Anthranilate + PRPP => N-5-phosphoribosyl-anthranilate + PPi in the cytosol_0. N-(5-Phospho-D-ribosyl)anthranilate:pyrophosphate (EC 2.4.2.18), encoded by kb|g.216537.CDS.3316.
- N-5-phosphoribosyl-anthranilate <=> 1-(2-carboxyphenylamino)-1-deoxyribulose 5-phosphate in the cytosol_0. N-(5-Phospho-beta-D-ribosyl)anthranilate ketol-isomerase (EC 5.3.1.24), encoded by kb|g.216537.CDS.3145.
- H+ + 1-(2-carboxyphenylamino)-1-deoxyribulose 5-phosphate => Indoleglycerol phosphate + H2O + CO2 in the cytosol_0. 1-(2-Carboxyphenylamino)-1-deoxy-D-ribulose-5-phosphate (EC 4.1.1.48), encoded by kb|g.216537.CDS.3628.
- Indoleglycerol phosphate <=> Glyceraldehyde3-phosphate + indol in the cytosol_0. (1S,2R)-1-C-(indol-3-yl)glycerol 3-phosphate (EC 4.2.1.20), encoded by (kb|g.216537.CDS.3777 or kb|g.216537.CDS.3783) and kb|g.216537.CDS.3461.
- indol + L-Serine => L-Tryptophan + H2O in the cytosol_0. L-Serine hydro-lyase (adding indoleglycerol-phosphate) (EC 4.2.1.20), encoded by (kb|g.216537.CDS.3777 or kb|g.216537.CDS.3783) and kb|g.216537.CDS.3461.
- L-Glutamine + Chorismate => H+ + Pyruvate + L-Glutamate + Anthranilate in the cytosol_0. Chorismate pyruvate-lyase (amino-accepting) (EC 4.1.3.27), encoded by kb|g.216537.CDS.3080 and kb|g.216537.CDS.3502.

Subsystem: Phenylalanine, tyrosine and tryptophan biosynthesis